Urea cycle in Bacillus subtilis subsp subtilis 6051 HGW
Subsystem of AGORA2 Bacillus subtilis subsp subtilis 6051 HGW, a genome-scale metabolic model of Bacillus subtilis subsp subtilis 6051 HGW, version 2.01. It holds 7 reactions and 7 genes.

1. N-acetylglutamate synthase (ACGS), EC 2.3.1.1
   Acetyl-CoA + L-glutamate → N-acetyl-L-glutamate(2-) + CoA + H+  (cytosol)
   Genes: BSU6051_RS06020

2. Acetylornithine deacetylase, reversible (ACODAr), EC 3.5.1.14, 3.5.1.16
   N(2)-acetyl-L-ornithine + H2O ⇌ Acetate + Ornithine  (cytosol)
   Genes: BSU6051_RS10405 or BSU6051_RS08150

3. ornithine carbamoyltransferase (OCBT), EC 2.1.3.3
   Carbamoyl phosphate + Ornithine ⇌ L-citrulline + H+ + phosphate  (cytosol)
   Genes: BSU6051_RS06045

4. N-acetyl-g-glutamyl-phosphate reductase (AGPR), EC 1.2.1.38
   2-acetamido-5-oxopentanoate + NADP+ + phosphate ⇌ N-acetyl-L-gamma-glutamyl phosphate(3-) + H+ + NADPH  (cytosol)
   Genes: BSU6051_RS06015

5. Arginase (ARGN), EC 3.5.3.1
   L-arginine + H2O → Ornithine + Urea  (cytosol)
   Genes: BSU6051_RS20800

6. L-Glutamate 5-Semialdehyde Dehydratase (Spontaneous) (G5SADs)
   L-Glutamate 5-semialdehyde → 1-Pyrroline-5-carboxylate + H2O + H+  (cytosol)

7. Spermidine Synthase (SPMS), EC 2.5.1.16
   S-Adenosylmethioninamine + Putrescine → 5-Methylthioadenosine + H+ + Spermidine  (cytosol)
   Genes: BSU6051_RS19365

Genes: BSU6051_RS06020, BSU6051_RS10405, BSU6051_RS08150, BSU6051_RS06015, BSU6051_RS20800, BSU6051_RS06045, BSU6051_RS19365